A KEGG organism pathway
Organism: Stutzerimonas stutzeri ATCC 17588 = LMG 11199 (Prokaryotes > Bacteria > other Gammaproteobacteria > Stutzerimonas)
The steps and any description are KEGG's general ones. This genome's genes are matched to them by orthology.

Reaction sequence 1
(1) Pyruvate + Thiamin diphosphate => 2-(alpha-Hydroxyethyl)thiamine diphosphate. Pyruvate + Thiamin diphosphate <=> 2-(alpha-Hydroxyethyl)thiamine diphosphate + CO2 (R00014, EC 1.2.4.1). Catalysed by pyruvate dehydrogenase E1 component: aceE (PSTAB_3803).
(2) 2-(alpha-Hydroxyethyl)thiamine diphosphate + Enzyme N6-(lipoyl)lysine <=> [Dihydrolipoyllysine-residue acetyltransferase] S-acetyldihydrolipoyllysine + Thiamin diphosphate (R03270, EC 1.2.4.1). Catalysed by pyruvate dehydrogenase E1 component: aceE.
(3) [Dihydrolipoyllysine-residue acetyltransferase] S-acetyldihydrolipoyllysine <=> Acetyl-CoA + Enzyme N6-(dihydrolipoyl)lysine. Acetyl-CoA + Enzyme N6-(dihydrolipoyl)lysine <=> CoA + [Dihydrolipoyllysine-residue acetyltransferase] S-acetyldihydrolipoyllysine (R02569, EC 2.3.1.12). Catalysed by pyruvate dehydrogenase E2 component (dihydrolipoyllysine-residue acetyltransferase): aceB (PSTAB_3804).
- Alternative to steps 1-3: Pyruvate => Acetyl-CoA. Pyruvate + CoA + NAD+ <=> Acetyl-CoA + CO2 + NADH + H+ (R00209, EC 1.2.1.104). Catalysed by pyruvate dehydrogenase E1 component: aceE; dihydrolipoyl dehydrogenase: lpdG (PSTAB_1774); pyruvate dehydrogenase E2 component (dihydrolipoyllysine-residue acetyltransferase): aceB.
(4) Enzyme N6-(dihydrolipoyl)lysine <=> Enzyme N6-(lipoyl)lysine. Enzyme N6-(dihydrolipoyl)lysine + NAD+ <=> Enzyme N6-(lipoyl)lysine + NADH + H+ (R07618, EC 1.8.1.4). Catalysed by dihydrolipoyl dehydrogenase: lpdG.

Reaction sequence 2
(1) Acetyl-CoA <=> Acetyl phosphate. Acetyl-CoA + Orthophosphate <=> CoA + Acetyl phosphate (R00230, EC 2.3.1.8). Catalysed by phosphate acetyltransferase: PSTAB_1030.
(2) Acetyl phosphate <=> Acetate. ATP + Acetate <=> ADP + Acetyl phosphate (R00315, EC 2.7.2.1). Catalysed by acetate kinase: PSTAB_1031.

Reaction sequence 3 (genes listed for only part of it)
(1) Phosphoenolpyruvate => Oxaloacetate. Orthophosphate + Oxaloacetate <=> H2O + Phosphoenolpyruvate + CO2 (R00345, EC 4.1.1.31). Catalysed by phosphoenolpyruvate carboxylase: PSTAB_2731.
(2) Oxaloacetate <=> (S)-Malate. Reaction R00343. No gene is listed for this step.
(3) (S)-Malate <=> Pyruvate + CO2. (S)-Malate + NADP+ <=> Pyruvate + CO2 + NADPH + H+ (R00216, EC 1.1.1.40). Catalysed by malate dehydrogenase (oxaloacetate-decarboxylating)(NADP+): maeB (PSTAB_0588).
(4) Pyruvate <=> Phosphoenolpyruvate. Reaction R00206. No gene is listed for this step.

Further reactions
- Pyruvate <=> Phosphoenolpyruvate. ATP + Pyruvate + H2O <=> AMP + Phosphoenolpyruvate + Orthophosphate (R00199, EC 2.7.9.2). Catalysed by pyruvate, water dikinase: ppsA (PSTAB_1939).
- Phosphoenolpyruvate => Pyruvate. ATP + Pyruvate <=> ADP + Phosphoenolpyruvate (R00200, EC 2.7.1.40). Catalysed by pyruvate kinase: pykA (PSTAB_1054), pykF (PSTAB_3164).
- Acetate <=> Acetyl adenylate. ATP + Acetate <=> Diphosphate + Acetyl adenylate (R00316, EC 6.2.1.1). Catalysed by acetyl-CoA synthetase: acsA (PSTAB_1617).
- Acetyl adenylate <=> Acetyl-CoA. Acetyl adenylate + CoA <=> AMP + Acetyl-CoA (R00236, EC 6.2.1.1). Catalysed by acetyl-CoA synthetase: acsA.
- Acetyl-CoA => Acetoacetyl-CoA. 2 Acetyl-CoA <=> CoA + Acetoacetyl-CoA (R00238, EC 2.3.1.9). Catalysed by acetyl-CoA C-acetyltransferase: PSTAB_1811, PSTAB_3259.
- Acetyl-CoA => (S)-Malate. (S)-Malate + CoA <=> Acetyl-CoA + H2O + Glyoxylate (R00472, EC 2.3.3.9). Catalysed by malate synthase: PSTAB_0466, PSTAB_3856.
- Pyruvate => Oxaloacetate. ATP + Pyruvate + HCO3- <=> ADP + Orthophosphate + Oxaloacetate (R00344, EC 6.4.1.1). Catalysed by pyruvate carboxylase subunit A: accC (PSTAB_0250); pyruvate carboxylase subunit B: oadA (PSTAB_0251).
- Oxaloacetate => Pyruvate. Oxaloacetate <=> Pyruvate + CO2 (R00217, EC 4.1.1.112). Catalysed by oxaloacetate decarboxylase: bcpA (PSTAB_3695).
- Pyruvate => Acetate. Pyruvate + Ubiquinone + H2O <=> Acetate + Ubiquinol + CO2 (R03145, EC 1.2.5.1). Catalysed by pyruvate dehydrogenase (quinone): poxB (PSTAB_2017).
- Acetate <=> Acetyl-CoA. Succinyl-CoA + Acetate <=> Acetyl-CoA + Succinate (R10343, EC 2.8.3.18). Catalysed by succinyl-CoA:acetate CoA-transferase: PSTAB_2819.
- Acetyl-CoA => Malonyl-CoA. ATP + Acetyl-CoA + HCO3- <=> ADP + Orthophosphate + Malonyl-CoA (R00742, EC 6.4.1.2). Catalysed by acetyl-CoA carboxylase, biotin carboxylase subunit: accC (PSTAB_3320); acetyl-CoA carboxylase carboxyl transferase subunit alpha: accA (PSTAB_1457); acetyl-CoA carboxylase carboxyl transferase subunit beta: accD (PSTAB_1678); acetyl-CoA carboxylase biotin carboxyl carrier protein: accB (PSTAB_3319).
- Acetyl-CoA => alpha-Isopropylmalate. alpha-Isopropylmalate + CoA <=> Acetyl-CoA + 3-Methyl-2-oxobutanoic acid + H2O (R01213, EC 2.3.3.13). Catalysed by 2-isopropylmalate synthase: PSTAB_3288, leuA (PSTAB_3061).
- (R)-Lactate => Pyruvate. (R)-Lactate + Acceptor <=> Pyruvate + Reduced acceptor (R00297, EC 1.1.99.6). Catalysed by D-lactate dehydrogenase: PSTAB_3385.
- (R)-Lactate <=> Pyruvate. (R)-Lactate + NAD+ <=> Pyruvate + NADH + H+ (R00704, EC 1.1.1.28). Catalysed by D-lactate dehydrogenase: ldhA (PSTAB_0270).
- Oxaloacetate <=> Phosphoenolpyruvate. ATP + Oxaloacetate <=> ADP + Phosphoenolpyruvate + CO2 (R00341, EC 4.1.1.49). Catalysed by phosphoenolpyruvate carboxykinase (ATP): pckA (PSTAB_0324).
- Phosphoenolpyruvate => Pyruvate. Nucleoside triphosphate + Pyruvate <=> NDP + Phosphoenolpyruvate (R02320, EC 2.7.1.40). Catalysed by pyruvate kinase: pykA, pykF.
- Oxaloacetate => Pyruvate. Oxaloacetate + 2 Sodium cation <=> Pyruvate + CO2 + 2 Sodium cation (R12212, EC 7.2.4.2). Catalysed by oxaloacetate decarboxylase (Na+ extruding) subunit alpha: PSTAB_1316; oxaloacetate decarboxylase (Na+ extruding) subunit gamma: PSTAB_1315; carboxybiotin decarboxylase: PSTAB_1317.
- (S)-Malate <=> Fumarate. (S)-Malate <=> Fumarate + H2O (R01082, EC 4.2.1.2). Catalysed by fumarate hydratase, class I: fumA (PSTAB_1051); fumarate hydratase, class II: fumC (PSTAB_1591).
- (S)-Malate <=> Oxaloacetate. (S)-Malate + FAD <=> Oxaloacetate + FADH2 (R01257, EC 1.1.5.4). Catalysed by malate dehydrogenase (quinone): mqoB (PSTAB_1005).
- Ethanol <=> Acetaldehyde. Ethanol + NADP+ <=> Acetaldehyde + NADPH + H+ (R00746, EC 1.1.1.2). Catalysed by alcohol dehydrogenase (NADP+): PSTAB_3063.
- Acetaldehyde <=> Acetate. Acetaldehyde + NADP+ + H2O <=> Acetate + NADPH + H+ (R00711, EC 1.2.1.-). Catalysed by aldehyde dehydrogenase: aldA (PSTAB_1965), PSTAB_3643.
- Ethanol <=> Acetaldehyde. Ethanol + NAD+ <=> Acetaldehyde + NADH + H+ (R00754, EC 1.1.1.1). Catalysed by S-(hydroxymethyl)glutathione dehydrogenase / alcohol dehydrogenase: adhC (PSTAB_1467); alcohol dehydrogenase, propanol-preferring: adhA (PSTAB_0773), adhA (PSTAB_4136).
- (R)-S-Lactoylglutathione => (R)-Lactate. (R)-S-Lactoylglutathione + H2O <=> Glutathione + (R)-Lactate (R01736, EC 3.1.2.6). Catalysed by hydroxyacylglutathione hydrolase: gloB (PSTAB_2139), PSTAB_1025.
- (R)-Lactaldehyde <=> Methylglyoxal. (R)-Lactaldehyde + NAD+ <=> Methylglyoxal + NADH + H+ (R02527, EC 1.1.1.79). Catalysed by glyoxylate/hydroxypyruvate reductase: PSTAB_1495.
- (R)-S-Lactoylglutathione <=> Methylglyoxal. (R)-S-Lactoylglutathione <=> Glutathione + Methylglyoxal (R02530, EC 4.4.1.5). Catalysed by lactoylglutathione lyase: gloA (PSTAB_1111), PSTAB_2912.
- Ethanol <=> Acetaldehyde. Ethanol + 2 Ferricytochrome c <=> 2 Ferrocytochrome c + Acetaldehyde + 2 H+ (R05198, EC 1.1.2.8). Catalysed by alcohol dehydrogenase (cytochrome c): PSTAB_2150, PSTAB_2156.

Compounds on the reference map, across all species
Pyruvate; Acetyl-CoA; Acetate; Oxaloacetate; Succinate; Formate; Thiamin diphosphate; Phosphoenolpyruvate; Malonyl-CoA; Acetaldehyde; Fumarate; (S)-Malate; (S)-Lactate; Acetyl phosphate; (R)-Lactate; Acetoacetyl-CoA; (S)-Lactaldehyde; Ethanol; Methylglyoxal; (R)-Lactaldehyde; (R)-2-Hydroxybutane-1,2,4-tricarboxylate; (R)-2-Ethylmalate; alpha-Isopropylmalate; Acetylenedicarboxylate; (R)-S-Lactoylglutathione; 2-Hydroxyethylenedicarboxylate; 2-(alpha-Hydroxyethyl)thiamine diphosphate; Acetyl adenylate; 2-Propylmalate; Enzyme N6-(lipoyl)lysine; Enzyme N6-(dihydrolipoyl)lysine; [Dihydrolipoyllysine-residue acetyltransferase] S-acetyldihydrolipoyllysine

This pathway is Pyruvate metabolism - Stutzerimonas stutzeri ATCC 17588 = LMG 11199.
KEGG pathway psz00620
Class: Metabolism > Carbohydrate metabolism

Modules complete in this genome
- Phosphate acetyltransferase-acetate kinase pathway, acetyl-CoA => acetate (M00579)
- Pyruvate oxidation, pyruvate => acetyl-CoA (M00307)

Related pathways
- Glycolysis / Gluconeogenesis; Citrate cycle (TCA cycle); Fatty acid biosynthesis; Alanine, aspartate and glutamate metabolism; Glycine, serine and threonine metabolism; Valine, leucine and isoleucine biosynthesis; Lysine biosynthesis; Glyoxylate and dicarboxylate metabolism; Propanoate metabolism; Butanoate metabolism; Nicotinate and nicotinamide metabolism
